Generic genome-scale metabolic model of Homo sapiens (QuantitativeBiology/ai-hackathon-humangem): Transport reactions (part 8 of 22)
Organism: Homo sapiens
4018 reactions and 538 genes.

1049. transport of GSH and prostaglandin A2 (cytosol to extracellular)
   GSH [cytosol] + HCO3- [cytosol] + prostaglandin A2 [extracellular] ⇌ GSH [extracellular] + HCO3- [extracellular] + prostaglandin A2 [cytosol]
   Genes: SLCO2A1
   Evidence: PMID 11076394, 11076396, 14579113

1050. transport of GSH and prostaglandin B1 (cytosol to extracellular)
   GSH [cytosol] + HCO3- [cytosol] + prostaglandin B1 [extracellular] ⇌ GSH [extracellular] + HCO3- [extracellular] + prostaglandin B1 [cytosol]
   Genes: SLCO2A1
   Evidence: PMID 11076394, 11076396, 14579113

1051. transport of GSH and prostaglandin B2 (cytosol to extracellular)
   GSH [cytosol] + HCO3- [cytosol] + prostaglandin B2 [extracellular] ⇌ GSH [extracellular] + HCO3- [extracellular] + prostaglandin B2 [cytosol]
   Genes: SLCO2A1
   Evidence: PMID 11076394, 11076396, 14579113

1052. transport of GSH and prostaglandin C1 (cytosol to extracellular)
   GSH [cytosol] + HCO3- [cytosol] + prostaglandin C1 [extracellular] ⇌ GSH [extracellular] + HCO3- [extracellular] + prostaglandin C1 [cytosol]
   Genes: SLCO2A1
   Evidence: PMID 11076394, 11076396, 14579113

1053. transport of GSH and prostaglandin C2 (cytosol to extracellular)
   GSH [cytosol] + HCO3- [cytosol] + prostaglandin C2 [extracellular] ⇌ GSH [extracellular] + HCO3- [extracellular] + prostaglandin C2 [cytosol]
   Genes: SLCO2A1
   Evidence: PMID 11076394, 11076396, 14579113

1054. transport of GSH and prostaglandin D1 (cytosol to extracellular)
   GSH [cytosol] + HCO3- [cytosol] + prostaglandin D1 [extracellular] ⇌ GSH [extracellular] + HCO3- [extracellular] + prostaglandin D1 [cytosol]
   Genes: SLCO2A1
   Evidence: PMID 11076394, 11076396, 14579113

1055. transport of GSH and prostaglandin D2 (cytosol to extracellular)
   GSH [cytosol] + HCO3- [cytosol] + prostaglandin D2 [extracellular] ⇌ GSH [extracellular] + HCO3- [extracellular] + prostaglandin D2 [cytosol]
   Genes: SLCO2A1
   Evidence: PMID 11076394, 11076396, 14579113

1056. transport of GSH and prostaglandin D3 (cytosol to extracellular)
   GSH [cytosol] + HCO3- [cytosol] + prostaglandin D3 [extracellular] ⇌ GSH [extracellular] + HCO3- [extracellular] + prostaglandin D3 [cytosol]
   Genes: SLCO2A1
   Evidence: PMID 11076394, 11076396, 14579113

1057. transport of GSH and prostaglandin E1 (cytosol to extracellular)
   GSH [cytosol] + HCO3- [cytosol] + prostaglandin E1 [extracellular] ⇌ GSH [extracellular] + HCO3- [extracellular] + prostaglandin E1 [cytosol]
   Genes: SLCO2A1
   Evidence: PMID 11076394, 11076396, 14579113

1058. transport of GSH and prostaglandin E3 (cytosol to extracellular)
   GSH [cytosol] + HCO3- [cytosol] + prostaglandin E3 [extracellular] ⇌ GSH [extracellular] + HCO3- [extracellular] + prostaglandin E3 [cytosol]
   Genes: SLCO2A1
   Evidence: PMID 11076394, 11076396, 14579113

1059. transport of GSH and prostaglandin F1alpha (cytosol to extracellular)
   GSH [cytosol] + HCO3- [cytosol] + prostaglandin F1alpha [extracellular] ⇌ GSH [extracellular] + HCO3- [extracellular] + prostaglandin F1alpha [cytosol]
   Genes: SLCO2A1
   Evidence: PMID 11076394, 11076396, 14579113

1060. transport of GSH and prostaglandin F2alpha (cytosol to extracellular)
   GSH [cytosol] + HCO3- [cytosol] + prostaglandin F2alpha [extracellular] ⇌ GSH [extracellular] + HCO3- [extracellular] + prostaglandin F2alpha [cytosol]
   Genes: SLCO2A1
   Evidence: PMID 11076394, 11076396, 14579113

1061. transport of GSH and prostaglandin F2beta (cytosol to extracellular)
   GSH [cytosol] + HCO3- [cytosol] + prostaglandin F2beta [extracellular] ⇌ GSH [extracellular] + HCO3- [extracellular] + prostaglandin F2beta [cytosol]
   Genes: SLCO2A1
   Evidence: PMID 11076394, 11076396, 14579113

1062. transport of GSH and prostaglandin G2 (cytosol to extracellular)
   GSH [cytosol] + HCO3- [cytosol] + prostaglandin G2 [extracellular] ⇌ GSH [extracellular] + HCO3- [extracellular] + prostaglandin G2 [cytosol]
   Genes: SLCO2A1
   Evidence: PMID 11076394, 11076396, 14579113

1063. transport of GSH and prostaglandin H2 (cytosol to extracellular)
   GSH [cytosol] + HCO3- [cytosol] + prostaglandin H2 [extracellular] ⇌ GSH [extracellular] + HCO3- [extracellular] + prostaglandin H2 [cytosol]
   Genes: SLCO2A1
   Evidence: PMID 11076394, 11076396, 14579113

1064. transport of GSH and prostaglandin I2 (cytosol to extracellular)
   GSH [cytosol] + HCO3- [cytosol] + prostaglandin I2 [extracellular] ⇌ GSH [extracellular] + HCO3- [extracellular] + prostaglandin I2 [cytosol]
   Genes: SLCO2A1
   Evidence: PMID 11076394, 11076396, 14579113

1065. transport of S-glutathionyl-2-4-dinitrobenzene (cytosol to extracellular)
   HCO3- [cytosol] + S-glutathionyl-2-4-dinitrobenzene [cytosol] + thyroxine [extracellular] ⇌ HCO3- [extracellular] + S-glutathionyl-2-4-dinitrobenzene [extracellular] + thyroxine [cytosol]
   Genes: SLCO1A2 and SLCO1B3
   Evidence: PMID 14579113, 11076396

1066. transport of S-glutathionyl-ethacrynic acid (cytosol to extracellular)
   HCO3- [cytosol] + S-glutathionyl-ethacrynic acid [cytosol] + thyroxine [extracellular] ⇌ HCO3- [extracellular] + S-glutathionyl-ethacrynic acid [extracellular] + thyroxine [cytosol]
   Genes: SLCO1A2 and SLCO1B3
   Evidence: PMID 14579113, 11076396

1067. transport of S-glutathionyl-2-4-dinitrobenzene (cytosol to extracellular)
   HCO3- [cytosol] + S-glutathionyl-2-4-dinitrobenzene [cytosol] + triiodothyronine [extracellular] ⇌ HCO3- [extracellular] + S-glutathionyl-2-4-dinitrobenzene [extracellular] + triiodothyronine [cytosol]
   Genes: SLCO1A2 and SLCO1B3
   Evidence: PMID 14579113, 11076396

1068. transport of S-glutathionyl-ethacrynic acid (cytosol to extracellular)
   HCO3- [cytosol] + S-glutathionyl-ethacrynic acid [cytosol] + triiodothyronine [extracellular] ⇌ HCO3- [extracellular] + S-glutathionyl-ethacrynic acid [extracellular] + triiodothyronine [cytosol]
   Genes: SLCO1A2 and SLCO1B3
   Evidence: PMID 14579113, 11076396

1069. transport of reverse triiodthyronine (cytosol to extracellular)
   HCO3- [cytosol] + reverse triiodthyronine [extracellular] + S-glutathionyl-2-4-dinitrobenzene [cytosol] ⇌ HCO3- [extracellular] + reverse triiodthyronine [cytosol] + S-glutathionyl-2-4-dinitrobenzene [extracellular]
   Genes: SLCO1A2 and SLCO1B3
   Evidence: PMID 14579113, 11076396

1070. transport of reverse triiodthyronine (cytosol to extracellular)
   HCO3- [cytosol] + reverse triiodthyronine [extracellular] + S-glutathionyl-ethacrynic acid [cytosol] ⇌ HCO3- [extracellular] + reverse triiodthyronine [cytosol] + S-glutathionyl-ethacrynic acid [extracellular]
   Genes: SLCO1A2 and SLCO1B3
   Evidence: PMID 14579113, 11076396

1071. transport of prostaglandin E2 (cytosol to extracellular)
   HCO3- [cytosol] + prostaglandin E2 [extracellular] + S-glutathionyl-2-4-dinitrobenzene [cytosol] ⇌ HCO3- [extracellular] + prostaglandin E2 [cytosol] + S-glutathionyl-2-4-dinitrobenzene [extracellular]
   Genes: SLCO1A2 and SLCO1B3
   Evidence: PMID 14579113, 11076396

1072. transport of prostaglandin E2 (cytosol to extracellular)
   HCO3- [cytosol] + prostaglandin E2 [extracellular] + S-glutathionyl-ethacrynic acid [cytosol] ⇌ HCO3- [extracellular] + prostaglandin E2 [cytosol] + S-glutathionyl-ethacrynic acid [extracellular]
   Genes: SLCO1A2 and SLCO1B3
   Evidence: PMID 14579113, 11076396

1073. transport of glutathionyl-leukotriene C4 (cytosol to extracellular)
   glutathionyl-leukotriene C4 [cytosol] + HCO3- [cytosol] + leukotriene C4 [extracellular] ⇌ glutathionyl-leukotriene C4 [extracellular] + HCO3- [extracellular] + leukotriene C4 [cytosol]
   Genes: SLCO1B1
   Evidence: PMID 14579113, 11076396

1074. transport of dehydroepiandrosterone sulfate (cytosol to extracellular)
   dehydroepiandrosterone sulfate [extracellular] + glutathionyl-leukotriene C4 [cytosol] + HCO3- [cytosol] ⇌ dehydroepiandrosterone sulfate [cytosol] + glutathionyl-leukotriene C4 [extracellular] + HCO3- [extracellular]
   Genes: SLCO1B1
   Evidence: PMID 14579113, 11076396

1075. transport of dehydroepiandrosterone sulfate (cytosol to extracellular)
   dehydroepiandrosterone sulfate [extracellular] + HCO3- [cytosol] + S-glutathionyl-2-4-dinitrobenzene [cytosol] ⇌ dehydroepiandrosterone sulfate [cytosol] + HCO3- [extracellular] + S-glutathionyl-2-4-dinitrobenzene [extracellular]
   Genes: SLCO1B1
   Evidence: PMID 14579113, 11076396

1076. transport of dehydroepiandrosterone sulfate (cytosol to extracellular)
   dehydroepiandrosterone sulfate [extracellular] + HCO3- [cytosol] + S-glutathionyl-ethacrynic acid [cytosol] ⇌ dehydroepiandrosterone sulfate [cytosol] + HCO3- [extracellular] + S-glutathionyl-ethacrynic acid [extracellular]
   Genes: SLCO1B1
   Evidence: PMID 14579113, 11076396

1077. transport of dehydroepiandrosterone sulfate (cytosol to endoplasmic reticulum)
   dehydroepiandrosterone sulfate [cytosol] ⇌ dehydroepiandrosterone sulfate [endoplasmic reticulum]

1078. Dhea Transport by ABCa11
   ATP [cytosol] + dehydroepiandrosterone sulfate [cytosol] + H2O [cytosol] → ADP [cytosol] + dehydroepiandrosterone sulfate [extracellular] + H+ [cytosol] + Pi [cytosol]
   Genes: ABCC11

1079. transport of dehydroepiandrosterone sulfate (cytosol to extracellular)
   dehydroepiandrosterone sulfate [extracellular] → dehydroepiandrosterone sulfate [cytosol]
   Genes: ABCC11 or SLCO2B1
   Evidence: PMID 12883891, 12856180, 11023036, 1554704, 18021224, 4553030, 793184, 8725559, 8781017, 12739169

1080. transport of dehydroepiandrosterone sulfate (cytosol to extracellular)
   dehydroepiandrosterone sulfate [extracellular] + HCO3- [cytosol] → dehydroepiandrosterone sulfate [cytosol] + HCO3- [extracellular]
   Genes: SLCO1A2 or SLCO1B3 or SLCO1B1 or SLCO2B1

1081. transport of leukotriene C4 (cytosol to extracellular)
   HCO3- [cytosol] + leukotriene C4 [extracellular] + S-glutathionyl-2-4-dinitrobenzene [cytosol] ⇌ HCO3- [extracellular] + leukotriene C4 [cytosol] + S-glutathionyl-2-4-dinitrobenzene [extracellular]
   Genes: SLCO1B1
   Evidence: PMID 14579113, 11076396

1082. transport of leukotriene C4 (cytosol to extracellular)
   HCO3- [cytosol] + leukotriene C4 [extracellular] + S-glutathionyl-ethacrynic acid [cytosol] ⇌ HCO3- [extracellular] + leukotriene C4 [cytosol] + S-glutathionyl-ethacrynic acid [extracellular]
   Genes: SLCO1B1
   Evidence: PMID 14579113, 11076396

1083. transport of glutathionyl-leukotriene C4 and LTD4 (cytosol to extracellular)
   glutathionyl-leukotriene C4 [cytosol] + HCO3- [cytosol] + LTD4 [extracellular] ⇌ glutathionyl-leukotriene C4 [extracellular] + HCO3- [extracellular] + LTD4 [cytosol]
   Genes: SLCO1B1
   Evidence: PMID 14579113, 11076396

1084. transport of glutathionyl-leukotriene C4 (cytosol to extracellular)
   glutathionyl-leukotriene C4 [cytosol] + HCO3- [cytosol] + thromboxane B2 [extracellular] ⇌ glutathionyl-leukotriene C4 [extracellular] + HCO3- [extracellular] + thromboxane B2 [cytosol]
   Genes: SLCO1B1
   Evidence: PMID 14579113, 11076396

1085. transport of glutathionyl-leukotriene C4 (cytosol to extracellular)
   glutathionyl-leukotriene C4 [cytosol] + HCO3- [cytosol] + leukotriene A4 [extracellular] ⇌ glutathionyl-leukotriene C4 [extracellular] + HCO3- [extracellular] + leukotriene A4 [cytosol]
   Genes: SLCO1B1
   Evidence: PMID 14579113, 11076396

1086. transport of glutathionyl-leukotriene C4 (cytosol to extracellular)
   glutathionyl-leukotriene C4 [cytosol] + HCO3- [cytosol] + leukotriene B4 [extracellular] ⇌ glutathionyl-leukotriene C4 [extracellular] + HCO3- [extracellular] + leukotriene B4 [cytosol]
   Genes: SLCO1B1
   Evidence: PMID 14579113, 11076396

1087. transport of glutathionyl-leukotriene C4 (cytosol to extracellular)
   glutathionyl-leukotriene C4 [cytosol] + HCO3- [cytosol] + leukotriene E4 [extracellular] ⇌ glutathionyl-leukotriene C4 [extracellular] + HCO3- [extracellular] + leukotriene E4 [cytosol]
   Genes: SLCO1B1
   Evidence: PMID 14579113, 11076396

1088. transport of glutathionyl-leukotriene C4 (cytosol to extracellular)
   glutathionyl-leukotriene C4 [cytosol] + HCO3- [cytosol] + leukotriene F4 [extracellular] ⇌ glutathionyl-leukotriene C4 [extracellular] + HCO3- [extracellular] + leukotriene F4 [cytosol]
   Genes: SLCO1B1
   Evidence: PMID 14579113, 11076396

1089. transport of glutathionyl-leukotriene C4 (cytosol to extracellular)
   glutathionyl-leukotriene C4 [cytosol] + HCO3- [cytosol] + prostaglandin A1 [extracellular] ⇌ glutathionyl-leukotriene C4 [extracellular] + HCO3- [extracellular] + prostaglandin A1 [cytosol]
   Genes: SLCO1B1
   Evidence: PMID 14579113, 11076396

1090. transport of glutathionyl-leukotriene C4 (cytosol to extracellular)
   glutathionyl-leukotriene C4 [cytosol] + HCO3- [cytosol] + prostaglandin A2 [extracellular] ⇌ glutathionyl-leukotriene C4 [extracellular] + HCO3- [extracellular] + prostaglandin A2 [cytosol]
   Genes: SLCO1B1
   Evidence: PMID 14579113, 11076396

1091. transport of glutathionyl-leukotriene C4 (cytosol to extracellular)
   glutathionyl-leukotriene C4 [cytosol] + HCO3- [cytosol] + prostaglandin B1 [extracellular] ⇌ glutathionyl-leukotriene C4 [extracellular] + HCO3- [extracellular] + prostaglandin B1 [cytosol]
   Genes: SLCO1B1
   Evidence: PMID 14579113, 11076396

1092. transport of glutathionyl-leukotriene C4 (cytosol to extracellular)
   glutathionyl-leukotriene C4 [cytosol] + HCO3- [cytosol] + prostaglandin B2 [extracellular] ⇌ glutathionyl-leukotriene C4 [extracellular] + HCO3- [extracellular] + prostaglandin B2 [cytosol]
   Genes: SLCO1B1
   Evidence: PMID 14579113, 11076396

1093. transport of glutathionyl-leukotriene C4 (cytosol to extracellular)
   glutathionyl-leukotriene C4 [cytosol] + HCO3- [cytosol] + prostaglandin C1 [extracellular] ⇌ glutathionyl-leukotriene C4 [extracellular] + HCO3- [extracellular] + prostaglandin C1 [cytosol]
   Genes: SLCO1B1
   Evidence: PMID 14579113, 11076396

1094. transport of glutathionyl-leukotriene C4 (cytosol to extracellular)
   glutathionyl-leukotriene C4 [cytosol] + HCO3- [cytosol] + prostaglandin C2 [extracellular] ⇌ glutathionyl-leukotriene C4 [extracellular] + HCO3- [extracellular] + prostaglandin C2 [cytosol]
   Genes: SLCO1B1
   Evidence: PMID 14579113, 11076396

1095. transport of glutathionyl-leukotriene C4 (cytosol to extracellular)
   glutathionyl-leukotriene C4 [cytosol] + HCO3- [cytosol] + prostaglandin D1 [extracellular] ⇌ glutathionyl-leukotriene C4 [extracellular] + HCO3- [extracellular] + prostaglandin D1 [cytosol]
   Genes: SLCO1B1
   Evidence: PMID 14579113, 11076396

1096. transport of glutathionyl-leukotriene C4 (cytosol to extracellular)
   glutathionyl-leukotriene C4 [cytosol] + HCO3- [cytosol] + prostaglandin D2 [extracellular] ⇌ glutathionyl-leukotriene C4 [extracellular] + HCO3- [extracellular] + prostaglandin D2 [cytosol]
   Genes: SLCO1B1
   Evidence: PMID 14579113, 11076396

1097. transport of glutathionyl-leukotriene C4 (cytosol to extracellular)
   glutathionyl-leukotriene C4 [cytosol] + HCO3- [cytosol] + prostaglandin D3 [extracellular] ⇌ glutathionyl-leukotriene C4 [extracellular] + HCO3- [extracellular] + prostaglandin D3 [cytosol]
   Genes: SLCO1B1
   Evidence: PMID 14579113, 11076396

1098. transport of glutathionyl-leukotriene C4 (cytosol to extracellular)
   glutathionyl-leukotriene C4 [cytosol] + HCO3- [cytosol] + prostaglandin E1 [extracellular] ⇌ glutathionyl-leukotriene C4 [extracellular] + HCO3- [extracellular] + prostaglandin E1 [cytosol]
   Genes: SLCO1B1
   Evidence: PMID 14579113, 11076396

1099. transport of glutathionyl-leukotriene C4 (cytosol to extracellular)
   glutathionyl-leukotriene C4 [cytosol] + HCO3- [cytosol] + prostaglandin E3 [extracellular] ⇌ glutathionyl-leukotriene C4 [extracellular] + HCO3- [extracellular] + prostaglandin E3 [cytosol]
   Genes: SLCO1B1
   Evidence: PMID 14579113, 11076396

1100. transport of glutathionyl-leukotriene C4 (cytosol to extracellular)
   glutathionyl-leukotriene C4 [cytosol] + HCO3- [cytosol] + prostaglandin F1alpha [extracellular] ⇌ glutathionyl-leukotriene C4 [extracellular] + HCO3- [extracellular] + prostaglandin F1alpha [cytosol]
   Genes: SLCO1B1
   Evidence: PMID 14579113, 11076396

1101. transport of glutathionyl-leukotriene C4 (cytosol to extracellular)
   glutathionyl-leukotriene C4 [cytosol] + HCO3- [cytosol] + prostaglandin F2alpha [extracellular] ⇌ glutathionyl-leukotriene C4 [extracellular] + HCO3- [extracellular] + prostaglandin F2alpha [cytosol]
   Genes: SLCO1B1
   Evidence: PMID 14579113, 11076396

1102. transport of glutathionyl-leukotriene C4 (cytosol to extracellular)
   glutathionyl-leukotriene C4 [cytosol] + HCO3- [cytosol] + prostaglandin F2beta [extracellular] ⇌ glutathionyl-leukotriene C4 [extracellular] + HCO3- [extracellular] + prostaglandin F2beta [cytosol]
   Genes: SLCO1B1
   Evidence: PMID 14579113, 11076396

1103. transport of glutathionyl-leukotriene C4 (cytosol to extracellular)
   glutathionyl-leukotriene C4 [cytosol] + HCO3- [cytosol] + prostaglandin G2 [extracellular] ⇌ glutathionyl-leukotriene C4 [extracellular] + HCO3- [extracellular] + prostaglandin G2 [cytosol]
   Genes: SLCO1B1
   Evidence: PMID 14579113, 11076396

1104. transport of glutathionyl-leukotriene C4 (cytosol to extracellular)
   glutathionyl-leukotriene C4 [cytosol] + HCO3- [cytosol] + prostaglandin H2 [extracellular] ⇌ glutathionyl-leukotriene C4 [extracellular] + HCO3- [extracellular] + prostaglandin H2 [cytosol]
   Genes: SLCO1B1
   Evidence: PMID 14579113, 11076396

1105. transport of glutathionyl-leukotriene C4 (cytosol to extracellular)
   glutathionyl-leukotriene C4 [cytosol] + HCO3- [cytosol] + prostaglandin I2 [extracellular] ⇌ glutathionyl-leukotriene C4 [extracellular] + HCO3- [extracellular] + prostaglandin I2 [cytosol]
   Genes: SLCO1B1
   Evidence: PMID 14579113, 11076396

1106. transport of LTD4 (cytosol to extracellular)
   HCO3- [cytosol] + LTD4 [extracellular] + S-glutathionyl-2-4-dinitrobenzene [cytosol] ⇌ HCO3- [extracellular] + LTD4 [cytosol] + S-glutathionyl-2-4-dinitrobenzene [extracellular]
   Genes: SLCO1B1
   Evidence: PMID 14579113, 11076396

1107. transport of LTD4 and S-glutathionyl-ethacrynic acid (cytosol to extracellular)
   HCO3- [cytosol] + LTD4 [extracellular] + S-glutathionyl-ethacrynic acid [cytosol] ⇌ HCO3- [extracellular] + LTD4 [cytosol] + S-glutathionyl-ethacrynic acid [extracellular]
   Genes: SLCO1B1
   Evidence: PMID 14579113, 11076396

1108. transport of S-glutathionyl-2-4-dinitrobenzene (cytosol to extracellular)
   HCO3- [cytosol] + S-glutathionyl-2-4-dinitrobenzene [cytosol] + thromboxane B2 [extracellular] ⇌ HCO3- [extracellular] + S-glutathionyl-2-4-dinitrobenzene [extracellular] + thromboxane B2 [cytosol]
   Genes: SLCO1B1
   Evidence: PMID 14579113, 11076396

1109. transport of S-glutathionyl-ethacrynic acid (cytosol to extracellular)
   HCO3- [cytosol] + S-glutathionyl-ethacrynic acid [cytosol] + thromboxane B2 [extracellular] ⇌ HCO3- [extracellular] + S-glutathionyl-ethacrynic acid [extracellular] + thromboxane B2 [cytosol]
   Genes: SLCO1B1
   Evidence: PMID 14579113, 11076396

1110. transport of leukotriene A4 (cytosol to extracellular)
   HCO3- [cytosol] + leukotriene A4 [extracellular] + S-glutathionyl-2-4-dinitrobenzene [cytosol] ⇌ HCO3- [extracellular] + leukotriene A4 [cytosol] + S-glutathionyl-2-4-dinitrobenzene [extracellular]
   Genes: SLCO1B1
   Evidence: PMID 14579113, 11076396

1111. transport of leukotriene A4 (cytosol to extracellular)
   HCO3- [cytosol] + leukotriene A4 [extracellular] + S-glutathionyl-ethacrynic acid [cytosol] ⇌ HCO3- [extracellular] + leukotriene A4 [cytosol] + S-glutathionyl-ethacrynic acid [extracellular]
   Genes: SLCO1B1
   Evidence: PMID 14579113, 11076396

1112. transport of leukotriene B4 (cytosol to extracellular)
   HCO3- [cytosol] + leukotriene B4 [extracellular] + S-glutathionyl-2-4-dinitrobenzene [cytosol] ⇌ HCO3- [extracellular] + leukotriene B4 [cytosol] + S-glutathionyl-2-4-dinitrobenzene [extracellular]
   Genes: SLCO1B1
   Evidence: PMID 14579113, 11076396

1113. transport of leukotriene B4 (cytosol to extracellular)
   HCO3- [cytosol] + leukotriene B4 [extracellular] + S-glutathionyl-ethacrynic acid [cytosol] ⇌ HCO3- [extracellular] + leukotriene B4 [cytosol] + S-glutathionyl-ethacrynic acid [extracellular]
   Genes: SLCO1B1
   Evidence: PMID 14579113, 11076396

1114. transport of leukotriene E4 (cytosol to extracellular)
   HCO3- [cytosol] + leukotriene E4 [extracellular] + S-glutathionyl-2-4-dinitrobenzene [cytosol] ⇌ HCO3- [extracellular] + leukotriene E4 [cytosol] + S-glutathionyl-2-4-dinitrobenzene [extracellular]
   Genes: SLCO1B1
   Evidence: PMID 14579113, 11076396

1115. transport of leukotriene E4 (cytosol to extracellular)
   HCO3- [cytosol] + leukotriene E4 [extracellular] + S-glutathionyl-ethacrynic acid [cytosol] ⇌ HCO3- [extracellular] + leukotriene E4 [cytosol] + S-glutathionyl-ethacrynic acid [extracellular]
   Genes: SLCO1B1
   Evidence: PMID 14579113, 11076396

1116. transport of leukotriene F4 (cytosol to extracellular)
   HCO3- [cytosol] + leukotriene F4 [extracellular] + S-glutathionyl-2-4-dinitrobenzene [cytosol] ⇌ HCO3- [extracellular] + leukotriene F4 [cytosol] + S-glutathionyl-2-4-dinitrobenzene [extracellular]
   Genes: SLCO1B1
   Evidence: PMID 14579113, 11076396

1117. transport of leukotriene F4 (cytosol to extracellular)
   HCO3- [cytosol] + leukotriene F4 [extracellular] + S-glutathionyl-ethacrynic acid [cytosol] ⇌ HCO3- [extracellular] + leukotriene F4 [cytosol] + S-glutathionyl-ethacrynic acid [extracellular]
   Genes: SLCO1B1
   Evidence: PMID 14579113, 11076396

1118. transport of prostaglandin A1 (cytosol to extracellular)
   HCO3- [cytosol] + prostaglandin A1 [extracellular] + S-glutathionyl-2-4-dinitrobenzene [cytosol] ⇌ HCO3- [extracellular] + prostaglandin A1 [cytosol] + S-glutathionyl-2-4-dinitrobenzene [extracellular]
   Genes: SLCO1B1
   Evidence: PMID 14579113, 11076396

1119. transport of prostaglandin A1 (cytosol to extracellular)
   HCO3- [cytosol] + prostaglandin A1 [extracellular] + S-glutathionyl-ethacrynic acid [cytosol] ⇌ HCO3- [extracellular] + prostaglandin A1 [cytosol] + S-glutathionyl-ethacrynic acid [extracellular]
   Genes: SLCO1B1
   Evidence: PMID 14579113, 11076396

1120. transport of prostaglandin A2 (cytosol to extracellular)
   HCO3- [cytosol] + prostaglandin A2 [extracellular] + S-glutathionyl-2-4-dinitrobenzene [cytosol] ⇌ HCO3- [extracellular] + prostaglandin A2 [cytosol] + S-glutathionyl-2-4-dinitrobenzene [extracellular]
   Genes: SLCO1B1
   Evidence: PMID 14579113, 11076396

1121. transport of prostaglandin A2 (cytosol to extracellular)
   HCO3- [cytosol] + prostaglandin A2 [extracellular] + S-glutathionyl-ethacrynic acid [cytosol] ⇌ HCO3- [extracellular] + prostaglandin A2 [cytosol] + S-glutathionyl-ethacrynic acid [extracellular]
   Genes: SLCO1B1
   Evidence: PMID 14579113, 11076396

1122. transport of prostaglandin B1 (cytosol to extracellular)
   HCO3- [cytosol] + prostaglandin B1 [extracellular] + S-glutathionyl-2-4-dinitrobenzene [cytosol] ⇌ HCO3- [extracellular] + prostaglandin B1 [cytosol] + S-glutathionyl-2-4-dinitrobenzene [extracellular]
   Genes: SLCO1B1
   Evidence: PMID 14579113, 11076396

1123. transport of prostaglandin B1 (cytosol to extracellular)
   HCO3- [cytosol] + prostaglandin B1 [extracellular] + S-glutathionyl-ethacrynic acid [cytosol] ⇌ HCO3- [extracellular] + prostaglandin B1 [cytosol] + S-glutathionyl-ethacrynic acid [extracellular]
   Genes: SLCO1B1
   Evidence: PMID 14579113, 11076396

1124. transport of prostaglandin B2 (cytosol to extracellular)
   HCO3- [cytosol] + prostaglandin B2 [extracellular] + S-glutathionyl-2-4-dinitrobenzene [cytosol] ⇌ HCO3- [extracellular] + prostaglandin B2 [cytosol] + S-glutathionyl-2-4-dinitrobenzene [extracellular]
   Genes: SLCO1B1
   Evidence: PMID 14579113, 11076396

1125. transport of prostaglandin B2 (cytosol to extracellular)
   HCO3- [cytosol] + prostaglandin B2 [extracellular] + S-glutathionyl-ethacrynic acid [cytosol] ⇌ HCO3- [extracellular] + prostaglandin B2 [cytosol] + S-glutathionyl-ethacrynic acid [extracellular]
   Genes: SLCO1B1
   Evidence: PMID 14579113, 11076396

1126. transport of prostaglandin C1 (cytosol to extracellular)
   HCO3- [cytosol] + prostaglandin C1 [extracellular] + S-glutathionyl-2-4-dinitrobenzene [cytosol] ⇌ HCO3- [extracellular] + prostaglandin C1 [cytosol] + S-glutathionyl-2-4-dinitrobenzene [extracellular]
   Genes: SLCO1B1
   Evidence: PMID 14579113, 11076396

1127. transport of prostaglandin C1 (cytosol to extracellular)
   HCO3- [cytosol] + prostaglandin C1 [extracellular] + S-glutathionyl-ethacrynic acid [cytosol] ⇌ HCO3- [extracellular] + prostaglandin C1 [cytosol] + S-glutathionyl-ethacrynic acid [extracellular]
   Genes: SLCO1B1
   Evidence: PMID 14579113, 11076396

1128. transport of prostaglandin C2 (cytosol to extracellular)
   HCO3- [cytosol] + prostaglandin C2 [extracellular] + S-glutathionyl-2-4-dinitrobenzene [cytosol] ⇌ HCO3- [extracellular] + prostaglandin C2 [cytosol] + S-glutathionyl-2-4-dinitrobenzene [extracellular]
   Genes: SLCO1B1
   Evidence: PMID 14579113, 11076396

1129. transport of prostaglandin C2 (cytosol to extracellular)
   HCO3- [cytosol] + prostaglandin C2 [extracellular] + S-glutathionyl-ethacrynic acid [cytosol] ⇌ HCO3- [extracellular] + prostaglandin C2 [cytosol] + S-glutathionyl-ethacrynic acid [extracellular]
   Genes: SLCO1B1
   Evidence: PMID 14579113, 11076396

1130. transport of prostaglandin D1 (cytosol to extracellular)
   HCO3- [cytosol] + prostaglandin D1 [extracellular] + S-glutathionyl-2-4-dinitrobenzene [cytosol] ⇌ HCO3- [extracellular] + prostaglandin D1 [cytosol] + S-glutathionyl-2-4-dinitrobenzene [extracellular]
   Genes: SLCO1B1
   Evidence: PMID 14579113, 11076396

1131. transport of prostaglandin D1 (cytosol to extracellular)
   HCO3- [cytosol] + prostaglandin D1 [extracellular] + S-glutathionyl-ethacrynic acid [cytosol] ⇌ HCO3- [extracellular] + prostaglandin D1 [cytosol] + S-glutathionyl-ethacrynic acid [extracellular]
   Genes: SLCO1B1
   Evidence: PMID 14579113, 11076396

1132. transport of prostaglandin D2 (cytosol to extracellular)
   HCO3- [cytosol] + prostaglandin D2 [extracellular] + S-glutathionyl-2-4-dinitrobenzene [cytosol] ⇌ HCO3- [extracellular] + prostaglandin D2 [cytosol] + S-glutathionyl-2-4-dinitrobenzene [extracellular]
   Genes: SLCO1B1
   Evidence: PMID 14579113, 11076396

1133. transport of prostaglandin D2 (cytosol to extracellular)
   HCO3- [cytosol] + prostaglandin D2 [extracellular] + S-glutathionyl-ethacrynic acid [cytosol] ⇌ HCO3- [extracellular] + prostaglandin D2 [cytosol] + S-glutathionyl-ethacrynic acid [extracellular]
   Genes: SLCO1B1
   Evidence: PMID 14579113, 11076396

1134. transport of prostaglandin D3 (cytosol to extracellular)
   HCO3- [cytosol] + prostaglandin D3 [extracellular] + S-glutathionyl-2-4-dinitrobenzene [cytosol] ⇌ HCO3- [extracellular] + prostaglandin D3 [cytosol] + S-glutathionyl-2-4-dinitrobenzene [extracellular]
   Genes: SLCO1B1
   Evidence: PMID 14579113, 11076396

1135. transport of prostaglandin D3 (cytosol to extracellular)
   HCO3- [cytosol] + prostaglandin D3 [extracellular] + S-glutathionyl-ethacrynic acid [cytosol] ⇌ HCO3- [extracellular] + prostaglandin D3 [cytosol] + S-glutathionyl-ethacrynic acid [extracellular]
   Genes: SLCO1B1
   Evidence: PMID 14579113, 11076396

1136. transport of prostaglandin E1 (cytosol to extracellular)
   HCO3- [cytosol] + prostaglandin E1 [extracellular] + S-glutathionyl-2-4-dinitrobenzene [cytosol] ⇌ HCO3- [extracellular] + prostaglandin E1 [cytosol] + S-glutathionyl-2-4-dinitrobenzene [extracellular]
   Genes: SLCO1B1
   Evidence: PMID 14579113, 11076396

1137. transport of prostaglandin E1 (cytosol to extracellular)
   HCO3- [cytosol] + prostaglandin E1 [extracellular] + S-glutathionyl-ethacrynic acid [cytosol] ⇌ HCO3- [extracellular] + prostaglandin E1 [cytosol] + S-glutathionyl-ethacrynic acid [extracellular]
   Genes: SLCO1B1
   Evidence: PMID 14579113, 11076396

1138. transport of prostaglandin E3 (cytosol to extracellular)
   HCO3- [cytosol] + prostaglandin E3 [extracellular] + S-glutathionyl-2-4-dinitrobenzene [cytosol] ⇌ HCO3- [extracellular] + prostaglandin E3 [cytosol] + S-glutathionyl-2-4-dinitrobenzene [extracellular]
   Genes: SLCO1B1
   Evidence: PMID 14579113, 11076396

1139. transport of prostaglandin E3 (cytosol to extracellular)
   HCO3- [cytosol] + prostaglandin E3 [extracellular] + S-glutathionyl-ethacrynic acid [cytosol] ⇌ HCO3- [extracellular] + prostaglandin E3 [cytosol] + S-glutathionyl-ethacrynic acid [extracellular]
   Genes: SLCO1B1
   Evidence: PMID 14579113, 11076396

1140. transport of prostaglandin F1alpha (cytosol to extracellular)
   HCO3- [cytosol] + prostaglandin F1alpha [extracellular] + S-glutathionyl-2-4-dinitrobenzene [cytosol] ⇌ HCO3- [extracellular] + prostaglandin F1alpha [cytosol] + S-glutathionyl-2-4-dinitrobenzene [extracellular]
   Genes: SLCO1B1
   Evidence: PMID 14579113, 11076396

1141. transport of prostaglandin F1alpha (cytosol to extracellular)
   HCO3- [cytosol] + prostaglandin F1alpha [extracellular] + S-glutathionyl-ethacrynic acid [cytosol] ⇌ HCO3- [extracellular] + prostaglandin F1alpha [cytosol] + S-glutathionyl-ethacrynic acid [extracellular]
   Genes: SLCO1B1
   Evidence: PMID 14579113, 11076396

1142. transport of prostaglandin F2alpha (cytosol to extracellular)
   HCO3- [cytosol] + prostaglandin F2alpha [extracellular] + S-glutathionyl-2-4-dinitrobenzene [cytosol] ⇌ HCO3- [extracellular] + prostaglandin F2alpha [cytosol] + S-glutathionyl-2-4-dinitrobenzene [extracellular]
   Genes: SLCO1B1
   Evidence: PMID 14579113, 11076396

1143. transport of prostaglandin F2alpha (cytosol to extracellular)
   HCO3- [cytosol] + prostaglandin F2alpha [extracellular] + S-glutathionyl-ethacrynic acid [cytosol] ⇌ HCO3- [extracellular] + prostaglandin F2alpha [cytosol] + S-glutathionyl-ethacrynic acid [extracellular]
   Genes: SLCO1B1
   Evidence: PMID 14579113, 11076396

1144. transport of prostaglandin F2beta (cytosol to extracellular)
   HCO3- [cytosol] + prostaglandin F2beta [extracellular] + S-glutathionyl-2-4-dinitrobenzene [cytosol] ⇌ HCO3- [extracellular] + prostaglandin F2beta [cytosol] + S-glutathionyl-2-4-dinitrobenzene [extracellular]
   Genes: SLCO1B1
   Evidence: PMID 14579113, 11076396

1145. transport of prostaglandin F2beta (cytosol to extracellular)
   HCO3- [cytosol] + prostaglandin F2beta [extracellular] + S-glutathionyl-ethacrynic acid [cytosol] ⇌ HCO3- [extracellular] + prostaglandin F2beta [cytosol] + S-glutathionyl-ethacrynic acid [extracellular]
   Genes: SLCO1B1
   Evidence: PMID 14579113, 11076396

1146. transport of prostaglandin G2 (cytosol to extracellular)
   HCO3- [cytosol] + prostaglandin G2 [extracellular] + S-glutathionyl-2-4-dinitrobenzene [cytosol] ⇌ HCO3- [extracellular] + prostaglandin G2 [cytosol] + S-glutathionyl-2-4-dinitrobenzene [extracellular]
   Genes: SLCO1B1
   Evidence: PMID 14579113, 11076396

1147. transport of prostaglandin G2 (cytosol to extracellular)
   HCO3- [cytosol] + prostaglandin G2 [extracellular] + S-glutathionyl-ethacrynic acid [cytosol] ⇌ HCO3- [extracellular] + prostaglandin G2 [cytosol] + S-glutathionyl-ethacrynic acid [extracellular]
   Genes: SLCO1B1
   Evidence: PMID 14579113, 11076396

1148. transport of prostaglandin H2 (cytosol to extracellular)
   HCO3- [cytosol] + prostaglandin H2 [extracellular] + S-glutathionyl-2-4-dinitrobenzene [cytosol] ⇌ HCO3- [extracellular] + prostaglandin H2 [cytosol] + S-glutathionyl-2-4-dinitrobenzene [extracellular]
   Genes: SLCO1B1
   Evidence: PMID 14579113, 11076396

1149. transport of prostaglandin H2 (cytosol to extracellular)
   HCO3- [cytosol] + prostaglandin H2 [extracellular] + S-glutathionyl-ethacrynic acid [cytosol] ⇌ HCO3- [extracellular] + prostaglandin H2 [cytosol] + S-glutathionyl-ethacrynic acid [extracellular]
   Genes: SLCO1B1
   Evidence: PMID 14579113, 11076396

1150. transport of prostaglandin I2 (cytosol to extracellular)
   HCO3- [cytosol] + prostaglandin I2 [extracellular] + S-glutathionyl-2-4-dinitrobenzene [cytosol] ⇌ HCO3- [extracellular] + prostaglandin I2 [cytosol] + S-glutathionyl-2-4-dinitrobenzene [extracellular]
   Genes: SLCO1B1
   Evidence: PMID 14579113, 11076396

1151. transport of prostaglandin I2 (cytosol to extracellular)
   HCO3- [cytosol] + prostaglandin I2 [extracellular] + S-glutathionyl-ethacrynic acid [cytosol] ⇌ HCO3- [extracellular] + prostaglandin I2 [cytosol] + S-glutathionyl-ethacrynic acid [extracellular]
   Genes: SLCO1B1
   Evidence: PMID 14579113, 11076396

1152. Transport of Phosphoenolpyruvate, EC 1.5.1.2
   HCO3- [extracellular] + PEP [cytosol] ⇌ HCO3- [cytosol] + PEP [extracellular]

1153. transport of taurocholate (cytosol to extracellular)
   HCO3- [cytosol] + taurocholate [extracellular] → HCO3- [extracellular] + taurocholate [cytosol]
   Genes: SLCO1A2 or SLCO4A1 or SLCO1B3 or SLCO1B1

1154. Folate Transport by OATP
   folate [extracellular] + HCO3- [cytosol] ⇌ folate [cytosol] + HCO3- [extracellular]
   Genes: SLCO1A2 or SLCO1B1

1155. Folate Transport via Anion Antiport, EC 3.1.3.11
   folate [extracellular] + H2O [cytosol] ⇌ folate [cytosol] + H2O [extracellular]
   Genes: SLC19A1
   Evidence: PMID 11375437, 14770311

1156. transport of folate (cytosol to mitochondria)
   folate [cytosol] → folate [mitochondria]
   Evidence: PMID 14739191, 14977409, 14998787, 16109384, 16171773, 16750224

1157. transport of folate and hydroxide (cytosol to extracellular)
   folate [cytosol] + hydroxide [extracellular] ⇌ folate [extracellular] + hydroxide [cytosol]
   Genes: SLC19A1
   Evidence: PMID 9602167

1158. transport of folate (cytosol to extracellular)
   folate [extracellular] → folate [cytosol]
   Genes: FOLR1 or FOLR3 or FOLR2
   Evidence: PMID 14739191, 14977409, 14998787, 16109384, 16171773, 16750224

1159. Folate Transport by ABCa11
   ATP [cytosol] + folate [cytosol] + H2O [cytosol] → ADP [cytosol] + folate [extracellular] + H+ [cytosol] + Pi [cytosol]
   Genes: ABCC2 or ABCC1 or ABCC5 or ABCG2 or ABCC4

1160. Transport of Folate
   folate [extracellular] + H+ [extracellular] → folate [cytosol] + H+ [cytosol]
   Genes: SLC46A1
   Evidence: PMID 19762432
   Note: https://doi.org/10.1258/000456306775141713 chapter 17, page 353

1161. Folate Transport by Oats
   folate [extracellular] + sulfate [cytosol] ⇌ folate [cytosol] + sulfate [extracellular]
   Genes: SLC22A7 or SLC22A8

1162. transport of sulfate (cytosol to extracellular)
   HCO3- [cytosol] + sulfate [extracellular] → HCO3- [extracellular] + sulfate [cytosol]
   Genes: SLC26A8 or SLC26A1 or SLC26A2 or SLC26A9 or SLC26A11
   Evidence: PMID 12759755

1163. Transport of Deoxycholate, Antiport with Bicarbonate
   3alpha,12alpha-dihydroxy-5beta-cholanate [cytosol] + HCO3- [extracellular] ⇌ 3alpha,12alpha-dihydroxy-5beta-cholanate [extracellular] + HCO3- [cytosol]
   Evidence: PMID 9334206

1164. Free Diffusion
   HCO3- [cytosol] ⇌ HCO3- [mitochondria]
   Evidence: PMID 911815

1165. transport of sulfate (cytosol to extracellular)
   2 HCO3- [cytosol] + sulfate [extracellular] → 2 HCO3- [extracellular] + sulfate [cytosol]
   Genes: SLC26A8 or SLC26A1 or SLC26A7 or SLC26A2 or SLC26A9 or SLC26A11
   Evidence: PMID 12759755

1166. Transport of Taurodeoxycholate, Antiport with Bicarbonate
   HCO3- [extracellular] + taurodeoxycholate [cytosol] ⇌ HCO3- [cytosol] + taurodeoxycholate [extracellular]
   Evidence: PMID 9334206

1167. transport of HCO3- and Na+ (cytosol to extracellular)
   HCO3- [cytosol] + Na+ [cytosol] → HCO3- [extracellular] + Na+ [extracellular]
   Genes: SLC4A7

1168. transport of 5beta-cholestane-3alpha,7alpha,12alpha,2... (cytosol to extracellular)
   5beta-cholestane-3alpha,7alpha,12alpha,24s,25-pentol [cytosol] + HCO3- [extracellular] ⇌ 5beta-cholestane-3alpha,7alpha,12alpha,24s,25-pentol [extracellular] + HCO3- [cytosol]
   Evidence: PMID 9334206

1169. transport of HCO3- and Na+ (cytosol to extracellular)
   HCO3- [cytosol] + 2 Na+ [cytosol] → HCO3- [extracellular] + 2 Na+ [extracellular]
   Genes: SLC4A4 or SLC4A5
   Evidence: PMID 14722772

1170. Malonate Transport, Antiport with Bicarbonate
   HCO3- [extracellular] + malonate [cytosol] ⇌ HCO3- [cytosol] + malonate [extracellular]
   Evidence: PMID 3627105

1171. transport of thyroxine (cytosol to extracellular)
   HCO3- [cytosol] + thyroxine [extracellular] → HCO3- [extracellular] + thyroxine [cytosol]
   Genes: SLCO1A2 or SLCO4A1 or SLCO1B1 or SLCO1C1

1172. 12-Dehydrocholic acid transport via bicarbonate countertransport
   12-dehydrocholic acid [extracellular] + HCO3- [cytosol] ⇌ 12-dehydrocholic acid [cytosol] + HCO3- [extracellular]
   Genes: SLCO1B3 or SLCO1B1 or SLC51A or SLC51B
   Evidence: PMID 25210150, 26579438

1173. 12-Dehydrocholic acid ABC bile acid transporter
   12-dehydrocholic acid [cytosol] + ATP [cytosol] + H2O [cytosol] → 12-dehydrocholic acid [extracellular] + ADP [cytosol] + H+ [cytosol] + Pi [cytosol]
   Genes: ABCC2 or ABCB11 or ABCC3 or ABCC4
   Evidence: PMID 25210150, 26579438, 23506869